One subsystem of AGORA 1.03 Butyricicoccus pullicaecorum 1.2, a genome-scale metabolic model of Butyricicoccus pullicaecorum 1.2: 19 reactions and 20 genes.

- ATP + 2-deoxy-D-ribose → 2-deoxy-D-ribose 5-phosphate(2-) + ADP + H+ in the cytosol. Deoxyribokinase (EC 2.7.1.15), encoded by g.31101.CDS.1224.
- 2-Dehydro-3-deoxy-D-gluconate 6-phosphate ⇌ Glyceraldehyde 3-phosphate + pyruvate in the cytosol. 2-dehydro-3-deoxy-D-gluconate-6-phosphate, encoded by 1203606.4.peg.2359 or 1203606.4.peg.3110 or 1203606.4.peg.3111.
- Glyceraldehyde 3-phosphate + Sedoheptulose 7-phosphate ⇌ D-Erythrose 4-phosphate + D-Fructose 6-phosphate in the cytosol. Transaldolase (EC 2.2.1.2), no gene assigned.
- Sedoheptulose 1,7-bisphosphate ⇌ Dihydroxyacetone phosphate + D-Erythrose 4-phosphate in the cytosol. Sedoheptulose 1,7-bisphosphate D-glyceraldehyde-3-phosphate-lyase (EC 4.1.2, 4.1.2.13), encoded by g.31101.CDS.911 or g.31101.CDS.2100.
- D-Erythrose 4-phosphate + D-xylulose 5-phosphate(2-) ⇌ D-Fructose 6-phosphate + Glyceraldehyde 3-phosphate in the cytosol. Transketolase (EC 2.2.1.1), encoded by 1203606.4.peg.1432 or 1203606.4.peg.1433.
- alpha-D-Ribose 5-phosphate + D-xylulose 5-phosphate(2-) ⇌ Glyceraldehyde 3-phosphate + Sedoheptulose 7-phosphate in the cytosol. Transketolase (EC 2.2.1.1), encoded by 1203606.4.peg.1432 or 1203606.4.peg.1433.
- ATP + Sedoheptulose 7-phosphate → ADP + H+ + Sedoheptulose 1,7-bisphosphate in the cytosol. ATPSedoheptulose 7-phosphate 1-phosphotransferase (EC 2.7.1, 2.7.1.11), encoded by g.31101.CDS.586 or g.31101.CDS.3040 or g.31101.CDS.324.
- beta-D-glucose 6-phosphate + NADP+ ⇌ 6-phospho-D-glucono-1,5-lactone + H+ + NADPH in the cytosol. beta-D-Glucose-6-phosphateNADP+ 1-oxoreductase (EC 1.1.1.363, 1.1.1.49), encoded by 1203606.4.peg.625.
- D-Glucose 6-phosphate + NADP+ ⇌ 6-phospho-D-glucono-1,5-lactone + H+ + NADPH in the cytosol. Glucose 6-Phosphate Dehydrogenase (EC 1.1.1.363, 1.1.1.49), encoded by 1203606.4.peg.625.
- 6-phospho-D-glucono-1,5-lactone + H2O → 6-Phospho-D-gluconate + H+ in the cytosol. 6-Phosphogluconolactonase (EC 3.1.1.31), encoded by 1203606.4.peg.627.
- 6-Phospho-D-gluconate + NADP+ → CO2 + NADPH + D-ribulose 5-phosphate(2-) in the cytosol. Phosphogluconate Dehydrogenase (EC 1.1.1.351, 1.1.1.44), encoded by 1203606.4.peg.626.
- D-ribulose 5-phosphate(2-) ⇌ D-xylulose 5-phosphate(2-) in the cytosol. Ribulose 5-Phosphate 3-Epimerase (EC 5.1.3.1), encoded by g.31101.CDS.1000.
- alpha-D-Ribose 5-phosphate ⇌ D-ribulose 5-phosphate(2-) in the cytosol. Ribose-5-Phosphate Isomerase (EC 5.3.1.6), encoded by 1203606.4.peg.2890.
- 6-Phospho-D-gluconate + NAD+ → CO2 + NADH + D-ribulose 5-phosphate(2-) in the cytosol. phosphogluconate dehydrogenase, NAD-dependent, encoded by g.31101.CDS.686.
- alpha-D-Ribose 1-phosphate ⇌ alpha-D-Ribose 5-phosphate in the cytosol. Phosphopentomutase (EC 5.4.2, 5.4.2.2, 5.4.2.7), no gene assigned.
- ATP + alpha-D-Ribose 5-phosphate ⇌ AMP + H+ + 5-Phospho-alpha-D-ribose 1-diphosphate in the cytosol. Phosphoribosylpyrophosphate Synthetase (EC 2.7.6.1), encoded by g.31101.CDS.26.
- ATP + D-ribose → ADP + H+ + alpha-D-Ribose 5-phosphate in the cytosol. Ribokinase (EC 2.7.1.15), encoded by g.31101.CDS.1224.
- ATP + D-ribulose → ADP + H+ + D-ribulose 5-phosphate(2-) in the cytosol. D-Ribulokinase, encoded by g.31101.CDS.2433.
- ATP + D-xylulose → ADP + H+ + D-xylulose 5-phosphate(2-) in the cytosol. Xylulokinase (EC 2.7.1.17), encoded by g.31101.CDS.1978.

Genes: g.31101.CDS.1224, 1203606.4.peg.2359, 1203606.4.peg.3110, 1203606.4.peg.3111, g.31101.CDS.911, g.31101.CDS.2100, 1203606.4.peg.625, 1203606.4.peg.626, g.31101.CDS.686, g.31101.CDS.586, g.31101.CDS.3040, g.31101.CDS.324, 1203606.4.peg.627, g.31101.CDS.26, g.31101.CDS.2433, g.31101.CDS.1000, 1203606.4.peg.2890, 1203606.4.peg.1432, 1203606.4.peg.1433, g.31101.CDS.1978

Subsystem: Pentose phosphate pathway